BIFIDOSHUNT2 in an organism or community that the file does not name
Subsystem of Rectum.out.p_ctg.gfa.seq.fa.len.circular.fa.122 (ParkinsonLab/ChickenGIT_modeling), a genome-scale metabolic model of an organism or community that the file does not name. It holds 21 reactions and 8 genes.

- ATP + Acetate <=> ADP + Acetylphosphate in the cytosol. ATP:acetate phosphotransferase (EC 2.7.2.1), encoded by Rectum_out_p_ctg_gfa_seq_fa_len_circular_806443_807612.
- 2-Phospho-D-glycerate <=> H2O + Phosphoenolpyruvate in the cytosol. 2-phospho-D-glycerate hydro-lyase (phosphoenolpyruvate-forming) (EC 4.2.1.11), encoded by Rectum_out_p_ctg_gfa_seq_fa_len_circular_1284406_1283141.
- H+ + ADP + Phosphoenolpyruvate => ATP + Pyruvate in the cytosol. ATP:pyruvate 2-O-phosphotransferase (EC 2.7.1.40), encoded by Rectum_out_p_ctg_gfa_seq_fa_len_circular_539766_541127.
- NAD + L-Lactate <=> H+ + Pyruvate + NADH in the cytosol. (S)-Lactate:NAD+ oxidoreductase (EC 1.1.1.27), encoded by Rectum_out_p_ctg_gfa_seq_fa_len_circular_225595_226512.
- H+ + Phosphoenolpyruvate + GDP => Pyruvate + GTP in the cytosol. GTP:pyruvate 2-O-phosphotransferase (EC 2.7.1.40), encoded by Rectum_out_p_ctg_gfa_seq_fa_len_circular_539766_541127.
- H+ + Phosphoenolpyruvate + CDP => Pyruvate + CTP in the cytosol. CTP:pyruvate 2-O-phosphotransferase (EC 2.7.1.40), encoded by Rectum_out_p_ctg_gfa_seq_fa_len_circular_539766_541127.
- H+ + UDP + Phosphoenolpyruvate => Pyruvate + UTP in the cytosol. UTP:pyruvate 2-O-phosphotransferase (EC 2.7.1.40), encoded by Rectum_out_p_ctg_gfa_seq_fa_len_circular_539766_541127.
- H+ + Phosphoenolpyruvate + IDP => Pyruvate + ITP in the cytosol. ITP:pyruvate 2-O-phosphotransferase (EC 2.7.1.40), encoded by Rectum_out_p_ctg_gfa_seq_fa_len_circular_539766_541127.
- H+ + Phosphoenolpyruvate + dADP => Pyruvate + dATP in the cytosol. dATP:pyruvate 2-O-phosphotransferase (EC 2.7.1.40), encoded by Rectum_out_p_ctg_gfa_seq_fa_len_circular_539766_541127.
- H+ + Phosphoenolpyruvate + dGDP => Pyruvate + dGTP in the cytosol. dGTP:pyruvate 2-O-phosphotransferase (EC 2.7.1.40), encoded by Rectum_out_p_ctg_gfa_seq_fa_len_circular_539766_541127.
- H+ + Phosphoenolpyruvate + NDP => Pyruvate + NTP in the cytosol. NTP:pyruvate O2-phosphotransferase (EC 2.7.1.40), encoded by Rectum_out_p_ctg_gfa_seq_fa_len_circular_539766_541127.
- D-glucose-6-phosphate <=> D-fructose-6-phosphate in the cytosol. D-glucose-6-phosphate aldose-ketose-isomerase (EC 5.3.1.9), encoded by Rectum_out_p_ctg_gfa_seq_fa_len_circular_1174462_1173158.
- beta-D-Glucose 6-phosphate <=> D-fructose-6-phosphate in the cytosol. beta-D-Glucose 6-phosphate ketol-isomerase (EC 5.3.1.9), encoded by Rectum_out_p_ctg_gfa_seq_fa_len_circular_1174462_1173158.
- Phosphate + NAD + Glyceraldehyde3-phosphate <=> H+ + NADH + 1,3-Bisphospho-D-glycerate in the cytosol. D-Glyceraldehyde-3-phosphate:NAD+ oxidoreductase(phosphorylating) (EC 1.2.1.12), encoded by Rectum_out_p_ctg_gfa_seq_fa_len_circular_1290712_1289720.
- ATP + 3-Phosphoglycerate <=> ADP + 1,3-Bisphospho-D-glycerate in the cytosol. ATP:3-phospho-D-glycerate 1-phosphotransferase (EC 2.7.2.3), encoded by Rectum_out_p_ctg_gfa_seq_fa_len_circular_1289166_1287922.
- H2O + DPG => Phosphate + 2 H+ + 3-Phosphoglycerate in the cytosol. 2,3-bisphospho-D-glycerate 2-phosphohydrolase (EC 5.4.2.11, 3.1.3.13), no gene assigned.
- 2-Phospho-D-glycerate <=> 3-Phosphoglycerate in the cytosol. 2-Phospho-D-glycerate 2,3-phosphomutase (EC 5.4.2.12), encoded by Rectum_out_p_ctg_gfa_seq_fa_len_circular_1286930_1285425.
- D-glucose-6-phosphate <=> beta-D-Glucose 6-phosphate in the cytosol. alpha-D-Glucose 6-phosphate ketol-isomerase (EC 5.3.1.9), encoded by Rectum_out_p_ctg_gfa_seq_fa_len_circular_1174462_1173158.
- NAD + 3-Mercaptolactate <=> H+ + NADH + Mercaptopyruvate in the cytosol. 3-Mercaptolactate:NAD+ oxidoreductase (EC 1.1.1.27), encoded by Rectum_out_p_ctg_gfa_seq_fa_len_circular_225595_226512.
- 3-Phospho-D-erythronate <=> H2O + Phosphoenol-4-deoxy-3-tetrulosonate in the cytosol. 3-Phospho-D-erythronate hydro-lyase (EC 4.2.1.11), encoded by Rectum_out_p_ctg_gfa_seq_fa_len_circular_1284406_1283141.
- 6-O-phosphonato-alpha-D-glucopyranose <=> 6-O-phosphonato-beta-D-fructofuranose in the cytosol. alpha-D-Glucose 6-phosphate ketol-isomerase (EC 5.3.1.9), encoded by Rectum_out_p_ctg_gfa_seq_fa_len_circular_1174462_1173158.

Genes: Rectum_out_p_ctg_gfa_seq_fa_len_circular_539766_541127, Rectum_out_p_ctg_gfa_seq_fa_len_circular_806443_807612, Rectum_out_p_ctg_gfa_seq_fa_len_circular_1284406_1283141, Rectum_out_p_ctg_gfa_seq_fa_len_circular_225595_226512, Rectum_out_p_ctg_gfa_seq_fa_len_circular_1174462_1173158, Rectum_out_p_ctg_gfa_seq_fa_len_circular_1290712_1289720, Rectum_out_p_ctg_gfa_seq_fa_len_circular_1289166_1287922, Rectum_out_p_ctg_gfa_seq_fa_len_circular_1286930_1285425